Transport, extracellular in an organism or community that the file does not name
Subsystem of bin27.mdl (vicru93/Community-scale-metabolic-modelling-in-AD), a genome-scale metabolic model of an organism or community that the file does not name. It holds 7 reactions and 6 genes.
The model file names no subsystems; reactions are grouped by the subsystem or pathway that their identifiers have in BiGG, VMH, KEGG or MetaCyc, so a group may be only a fragment of its pathway.

reaction | equation | compartment | EC | gene rule | PMID
Branched chain amino acid:H+ symporter (Isoleucine) | H+ [extracellular space] + L-Isoleucine [extracellular space] <-> H+ [cytosol] + L-Isoleucine [cytosol] | several | - | bin27_SPAdes_re-assembly_contigs.fa_assembly.RAST.CDS.1153_mRNA and bin27_SPAdes_re-assembly_contigs.fa_assembly.RAST.CDS.1153 | -
Proton sodium antiport | H+ [cytosol] + Na+ [extracellular space] <-> H+ [extracellular space] + Na+ [cytosol] | several | - | (bin27_SPAdes_re-assembly_contigs.fa_assembly.RAST.CDS.258 and bin27_SPAdes_re-assembly_contigs.fa_assembly.RAST.CDS.258_mRNA) or (bin27_SPAdes_re-assembly_contigs.fa_assembly.RAST.CDS.651 and bin27_SPAdes_re-assembly_contigs.fa_assembly.RAST.CDS.651_mRNA) | -
L-valine transport in via proton symport | H+ [extracellular space] + L-Valine [extracellular space] <-> H+ [cytosol] + L-Valine [cytosol] | several | - | bin27_SPAdes_re-assembly_contigs.fa_assembly.RAST.CDS.1153_mRNA and bin27_SPAdes_re-assembly_contigs.fa_assembly.RAST.CDS.1153 | -
Methanol diffusion | Methanol [extracellular space] <-> Methanol [cytosol] | several | - | - | -
sulfite transport via diffusion (extracellular to periplasm) | Sulfite [cytosol] <-> Sulfite [extracellular space] | several | - | - | -
Thiamine transporter | H+ [extracellular space] + Thiamin [extracellular space] -> Thiamin [cytosol] + H+ [cytosol] | several | - | - | -
GABA-specific permease | H+ [extracellular space] + 5-Aminolevulinate [extracellular space] -> H+ [cytosol] + 5-Aminolevulinate [cytosol] | several | - | - | -

Genes: bin27_SPAdes_re-assembly_contigs.fa_assembly.RAST.CDS.1153_mRNA, bin27_SPAdes_re-assembly_contigs.fa_assembly.RAST.CDS.1153, bin27_SPAdes_re-assembly_contigs.fa_assembly.RAST.CDS.258, bin27_SPAdes_re-assembly_contigs.fa_assembly.RAST.CDS.258_mRNA, bin27_SPAdes_re-assembly_contigs.fa_assembly.RAST.CDS.651, bin27_SPAdes_re-assembly_contigs.fa_assembly.RAST.CDS.651_mRNA